Cell Envelope Biosynthesis in an organism or community that the file does not name
Subsystem of ModelinRefCondition_gthrd_c (bgoli/cbmpy-dev), a genome-scale metabolic model of an organism or community that the file does not name. It holds 70 reactions.
The model file names no subsystems; reactions are grouped by the subsystem or pathway that their identifiers have in BiGG, VMH, KEGG or MetaCyc, so a group may be only a fragment of its pathway.

- L-Glutamine + D-Fructose 6-phosphate => L-Glutamate + D-Glucosamine 6-phosphate in the cytosol. glutamine-fructose-6-phosphate transaminase (EC 2.6.1.16), no gene assigned.
- D-Glucosamine 1-phosphate <=> D-Glucosamine 6-phosphate in the cytosol. phosphoglucosamine mutase (EC 5.4.2.10), no gene assigned.
- D-Glutamate <=> L-Glutamate in the cytosol. glutamate racemase (EC 5.1.1.3), no gene assigned.
- H+ + Nicotinamide adenine dinucleotide phosphate - reduced + Acetoacetyl-ACP <=> (3R)-3-Hydroxyacyl-[acyl-carrier protein] + Nicotinamide adenine dinucleotide phosphate in the cytosol. 3-oxoacyl-[acyl-carrier-protein] reductase (n-C4_0) (EC 1.1.1.100), no gene assigned.
- (3R)-3-Hydroxyacyl-[acyl-carrier protein] => H2O + But-2-enoyl-[acyl-carrier protein] in the cytosol. 3-hydroxyacyl-[acyl-carrier-protein] dehydratase (n-C4_0) (EC 4.2.1.58), no gene assigned.
- H+ + But-2-enoyl-[acyl-carrier protein] + Nicotinamide adenine dinucleotide phosphate - reduced => Nicotinamide adenine dinucleotide phosphate + Butyryl-ACP (n-C4_0ACP) in the cytosol. enoyl-[acyl-carrier-protein] reductase (NADPH) (n-C4_0) (EC 2.3.1.86), no gene assigned.
- H+ + Malonyl-[acyl-carrier protein] + Butyryl-ACP (n-C4_0ACP) => CO2 + 3-Oxohexanoyl-[acyl-carrier protein] + acyl carrier protein in the cytosol. 3-oxoacyl-[acyl-carrier-protein] synthase (n-C6_0) (EC 2.3.1.86), no gene assigned.
- H+ + Nicotinamide adenine dinucleotide phosphate - reduced + 3-Oxohexanoyl-[acyl-carrier protein] <=> (R)-3-Hydroxyhexanoyl-[acyl-carrier protein] + Nicotinamide adenine dinucleotide phosphate in the cytosol. 3-oxoacyl-[acyl-carrier-protein] reductase (n-C6_0) (EC 1.1.1.100, 2.3.1.-, 2.3.1.85), no gene assigned.
- (R)-3-Hydroxyhexanoyl-[acyl-carrier protein] => H2O + trans-Hex-2-enoyl-[acyl-carrier protein] in the cytosol. 3-hydroxyacyl-[acyl-carrier-protein] dehydratase (n-C6_0) (EC 2.3.1.-, 2.3.1.85, 2.3.1.86), no gene assigned.
- H+ + trans-Hex-2-enoyl-[acyl-carrier protein] + Nicotinamide adenine dinucleotide phosphate - reduced => Nicotinamide adenine dinucleotide phosphate + Hexanoyl-ACP (n-C6_0ACP) in the cytosol. enoyl-[acyl-carrier-protein] reductase (NADPH) (n-C6_0) (EC 2.3.1.86), no gene assigned.
- H+ + Malonyl-[acyl-carrier protein] + Hexanoyl-ACP (n-C6_0ACP) => CO2 + 3-Oxooctanoyl-[acyl-carrier protein] + acyl carrier protein in the cytosol. 3-oxoacyl-[acyl-carrier-protein] synthase (n-C8_0) (EC 2.3.1.86), no gene assigned.
- H+ + Nicotinamide adenine dinucleotide phosphate - reduced + 3-Oxooctanoyl-[acyl-carrier protein] <=> (R)-3-Hydroxyoctanoyl-[acyl-carrier protein] + Nicotinamide adenine dinucleotide phosphate in the cytosol. 3-oxoacyl-[acyl-carrier-protein] reductase (n-C8_0) (EC 1.1.1.100, 2.3.1.-, 2.3.1.85), no gene assigned.
- (R)-3-Hydroxyoctanoyl-[acyl-carrier protein] => H2O + trans-Oct-2-enoyl-[acyl-carrier protein] in the cytosol. 3-hydroxyacyl-[acyl-carrier-protein] dehydratase (n-C8_0) (EC 2.3.1.-, 2.3.1.85, 2.3.1.86), no gene assigned.
- H+ + trans-Oct-2-enoyl-[acyl-carrier protein] + Nicotinamide adenine dinucleotide phosphate - reduced => Nicotinamide adenine dinucleotide phosphate + Octanoyl-ACP (n-C8_0ACP) in the cytosol. enoyl-[acyl-carrier-protein] reductase (NADPH) (n-C8_0) (EC 2.3.1.86), no gene assigned.
- H+ + Malonyl-[acyl-carrier protein] + Octanoyl-ACP (n-C8_0ACP) => CO2 + 3-Oxodecanoyl-[acyl-carrier protein] + acyl carrier protein in the cytosol. 3-oxoacyl-[acyl-carrier-protein] synthase (n-C10_0) (EC 2.3.1.86), no gene assigned.
- H+ + 3-Oxodecanoyl-[acyl-carrier protein] + Nicotinamide adenine dinucleotide phosphate - reduced <=> (R)-3-Hydroxydecanoyl-[acyl-carrier protein] + Nicotinamide adenine dinucleotide phosphate in the cytosol. 3-oxoacyl-[acyl-carrier-protein] reductase (n-C10_0) (EC 1.1.1.100, 2.3.1.-, 2.3.1.85), no gene assigned.
- (R)-3-Hydroxydecanoyl-[acyl-carrier protein] => H2O + trans-Dec-2-enoyl-[acyl-carrier protein] in the cytosol. 3-hydroxyacyl-[acyl-carrier-protein] dehydratase (n-C10_0) (EC 2.3.1.-, 2.3.1.85, 2.3.1.86), no gene assigned.
- H+ + trans-Dec-2-enoyl-[acyl-carrier protein] + Nicotinamide adenine dinucleotide phosphate - reduced => Nicotinamide adenine dinucleotide phosphate + Decanoyl-ACP (n-C10_0ACP) in the cytosol. enoyl-[acyl-carrier-protein] reductase (NADPH) (n-C10_0) (EC 2.3.1.86), no gene assigned.
- H+ + Malonyl-[acyl-carrier protein] + Decanoyl-ACP (n-C10_0ACP) => CO2 + 3-Oxododecanoyl-[acyl-carrier protein] + acyl carrier protein in the cytosol. 3-oxoacyl-[acyl-carrier-protein] synthase (n-C12_0) (EC 2.3.1.86), no gene assigned.
- H+ + Nicotinamide adenine dinucleotide phosphate - reduced + 3-Oxododecanoyl-[acyl-carrier protein] <=> (R)-3-Hydroxydodecanoyl-[acyl-carrier protein] + Nicotinamide adenine dinucleotide phosphate in the cytosol. 3-oxoacyl-[acyl-carrier-protein] reductase (n-C12_0) (EC 1.1.1.100, 2.3.1.-, 2.3.1.85), no gene assigned.
- (R)-3-Hydroxydodecanoyl-[acyl-carrier protein] => H2O + trans-Dodec-2-enoyl-[acyl-carrier protein] in the cytosol. 3-hydroxyacyl-[acyl-carrier-protein] dehydratase (n-C12_0) (EC 2.3.1.-, 2.3.1.85, 2.3.1.86), no gene assigned.
- H+ + trans-Dodec-2-enoyl-[acyl-carrier protein] + Nicotinamide adenine dinucleotide phosphate - reduced => Nicotinamide adenine dinucleotide phosphate + Dodecanoyl-ACP (n-C12_0ACP) in the cytosol. enoyl-[acyl-carrier-protein] reductase (NADPH) (n-C12_0) (EC 2.3.1.86), no gene assigned.
- H+ + Malonyl-[acyl-carrier protein] + Dodecanoyl-ACP (n-C12_0ACP) => CO2 + 3-Oxotetradecanoyl-[acyl-carrier protein] + acyl carrier protein in the cytosol. 3-oxoacyl-[acyl-carrier-protein] synthase (n-C14_0) (EC 2.3.1.86), no gene assigned.
- H+ + Nicotinamide adenine dinucleotide phosphate - reduced + 3-Oxotetradecanoyl-[acyl-carrier protein] => (R)-3-Hydroxytetradecanoyl-[acyl-carrier protein] + Nicotinamide adenine dinucleotide phosphate in the cytosol. 3-oxoacyl-[acyl-carrier-protein] reductase (n-C14_0) (EC 1.1.1.100, 2.3.1.-, 2.3.1.85), no gene assigned.
- (R)-3-Hydroxytetradecanoyl-[acyl-carrier protein] => H2O + trans-Tetradec-2-enoyl-[acyl-carrier protein] in the cytosol. 3-hydroxyacyl-[acyl-carrier-protein] dehydratase (n-C14_0) (EC 2.3.1.-, 2.3.1.85, 2.3.1.86), no gene assigned.
- H+ + trans-Tetradec-2-enoyl-[acyl-carrier protein] + Nicotinamide adenine dinucleotide phosphate - reduced => Nicotinamide adenine dinucleotide phosphate + Myristoyl-ACP (n-C14_0ACP) in the cytosol. enoyl-[acyl-carrier-protein] reductase (NADPH) (n-C14_0) (EC 2.3.1.86), no gene assigned.
- H+ + Malonyl-[acyl-carrier protein] + Myristoyl-ACP (n-C14_0ACP) => CO2 + 3-Oxohexadecanoyl-[acyl-carrier protein] + acyl carrier protein in the cytosol. 3-oxoacyl-[acyl-carrier-protein] synthase (n-C16_0) (EC 2.3.1.86), no gene assigned.
- H+ + Nicotinamide adenine dinucleotide phosphate - reduced + 3-Oxohexadecanoyl-[acyl-carrier protein] <=> R-3-hydroxypalmitoyl-[acyl-carrier protein] + Nicotinamide adenine dinucleotide phosphate in the cytosol. 3-oxoacyl-[acyl-carrier-protein] reductase (n-C16_0) (EC 1.1.1.100, 2.3.1.-, 2.3.1.85), no gene assigned.
- R-3-hydroxypalmitoyl-[acyl-carrier protein] => H2O + trans-Hexadec-2-enoyl-[acyl-carrier protein] in the cytosol. 3-hydroxyacyl-[acyl-carrier-protein] dehydratase (n-C16_0) (EC 2.3.1.-, 2.3.1.85, 2.3.1.86), no gene assigned.
- H+ + trans-Hexadec-2-enoyl-[acyl-carrier protein] + Nicotinamide adenine dinucleotide phosphate - reduced => Nicotinamide adenine dinucleotide phosphate + Palmitoyl-ACP (n-C16_0ACP) in the cytosol. enoyl-[acyl-carrier-protein] reductase (NADPH) (n-C16_0) (EC 1.3.1.10), no gene assigned.
- H+ + Malonyl-[acyl-carrier protein] + Palmitoyl-ACP (n-C16_0ACP) => CO2 + 3-Oxooctadecanoyl-[acyl-carrier protein] + acyl carrier protein in the cytosol. 3-oxoacyl-[acyl-carrier-protein] synthase (n-C18_0) (EC 2.3.1.41), no gene assigned.
- H+ + Nicotinamide adenine dinucleotide phosphate - reduced + 3-Oxooctadecanoyl-[acyl-carrier protein] => (R)-3-Hydroxyoctadecanoyl-[acyl-carrier protein] + Nicotinamide adenine dinucleotide phosphate in the cytosol. 3-oxoacyl-[acyl-carrier-protein] reductase (n-C18_0) (EC 1.1.1.100), no gene assigned.
- (R)-3-Hydroxyoctadecanoyl-[acyl-carrier protein] => H2O + trans-octadec-2-enoyl-[acyl-carrier protein] in the cytosol. 3-hydroxyacyl-[acyl-carrier-protein] dehydratase (n-C18_0) (EC 2.3.1.-, 4.2.1.-, 4.2.1.61), no gene assigned.
- H+ + trans-octadec-2-enoyl-[acyl-carrier protein] + Nicotinamide adenine dinucleotide phosphate - reduced => Nicotinamide adenine dinucleotide phosphate + Octadecanoyl-ACP (n-C18_0ACP) in the cytosol. enoyl-[acyl-carrier-protein] reductase (NADPH) (n-C18_0) (EC 1.3.1.10), no gene assigned.
- trans-Dec-2-enoyl-[acyl-carrier protein] <=> cis-dec-3-enoyl-[acyl-carrier protein] (n-C10_1) in the cytosol. trans-2-decenoyl-ACP isomerase, no gene assigned.
- H+ + Malonyl-[acyl-carrier protein] + cis-dec-3-enoyl-[acyl-carrier protein] (n-C10_1) => CO2 + 3-oxo-cis-dodec-5-enoyl-[acyl-carrier protein] + acyl carrier protein in the cytosol. 3-oxoacyl-[acyl-carrier-protein] synthase (n-C12_1) (EC 2.3.1.41), no gene assigned.
- H+ + Nicotinamide adenine dinucleotide phosphate - reduced + 3-oxo-cis-dodec-5-enoyl-[acyl-carrier protein] => (R)-3-hydroxy-cis-dodec-5-enoyl-[acyl-carrier protein] + Nicotinamide adenine dinucleotide phosphate in the cytosol. 3-oxoacyl-[acyl-carrier-protein] reductase (n-C12_1) (EC 1.1.1.100), no gene assigned.
- (R)-3-hydroxy-cis-dodec-5-enoyl-[acyl-carrier protein] => H2O + trans-3-cis-5-dodecenoyl-[acyl-carrier protein] in the cytosol. 3-hydroxyacyl-[acyl-carrier-protein] dehydratase (n-C12_1) (EC 4.2.1.61), no gene assigned.
- H+ + trans-3-cis-5-dodecenoyl-[acyl-carrier protein] + Nicotinamide adenine dinucleotide phosphate - reduced => Nicotinamide adenine dinucleotide phosphate + cis-dodec-5-enoyl-[acyl-carrier protein] (n-C12_1) in the cytosol. enoyl-[acyl-carrier-protein] reductase (NADPH) (n-C12_1) (EC 1.3.1.10), no gene assigned.
- H+ + Malonyl-[acyl-carrier protein] + cis-dodec-5-enoyl-[acyl-carrier protein] (n-C12_1) => CO2 + 3-oxo-cis-myristol-7-eoyl-[acyl-carrier protein] + acyl carrier protein in the cytosol. 3-oxoacyl-[acyl-carrier-protein] synthase (n-C14_1) (EC 2.3.1.41), no gene assigned.
- H+ + Nicotinamide adenine dinucleotide phosphate - reduced + 3-oxo-cis-myristol-7-eoyl-[acyl-carrier protein] => (R)-3-hydroxy-cis-myristol-7-eoyl-[acyl-carrier protein] + Nicotinamide adenine dinucleotide phosphate in the cytosol. 3-oxoacyl-[acyl-carrier-protein] reductase (n-C14_1) (EC 1.1.1.100), no gene assigned.
- (R)-3-hydroxy-cis-myristol-7-eoyl-[acyl-carrier protein] => H2O + trans-3-cis-7-myristoleoyl-[acyl-carrier protein] in the cytosol. 3-hydroxyacyl-[acyl-carrier-protein] dehydratase (n-C14_1) (EC 4.2.1.61), no gene assigned.
- H+ + trans-3-cis-7-myristoleoyl-[acyl-carrier protein] + Nicotinamide adenine dinucleotide phosphate - reduced => Nicotinamide adenine dinucleotide phosphate + cis-tetradec-7-enoyl-[acyl-carrier protein] (n-C14_1) in the cytosol. enoyl-[acyl-carrier-protein] reductase (NADPH) (n-C14_1) (EC 1.3.1.10), no gene assigned.
- H+ + Malonyl-[acyl-carrier protein] + cis-tetradec-7-enoyl-[acyl-carrier protein] (n-C14_1) => CO2 + 3-oxo-cis-palm-9-eoyl-[acyl-carrier protein] + acyl carrier protein in the cytosol. 3-oxoacyl-[acyl-carrier-protein] synthase (n-C16_1) (EC 2.3.1.41), no gene assigned.
- H+ + Nicotinamide adenine dinucleotide phosphate - reduced + 3-oxo-cis-palm-9-eoyl-[acyl-carrier protein] => (R)-3-hydroxy-cis-palm-9-eoyl-[acyl-carrier protein] + Nicotinamide adenine dinucleotide phosphate in the cytosol. 3-oxoacyl-[acyl-carrier-protein] reductase (n-C16_1) (EC 1.1.1.100), no gene assigned.
- (R)-3-hydroxy-cis-palm-9-eoyl-[acyl-carrier protein] => H2O + trans-3-cis-9-palmitoleoyl-[acyl-carrier protein] in the cytosol. 3-hydroxyacyl-[acyl-carrier-protein] dehydratase (n-C16_1) (EC 4.2.1.61), no gene assigned.
- H+ + trans-3-cis-9-palmitoleoyl-[acyl-carrier protein] + Nicotinamide adenine dinucleotide phosphate - reduced => Nicotinamide adenine dinucleotide phosphate + cis-hexadec-9-enoyl-[acyl-carrier protein] (n-C16_1) in the cytosol. enoyl-[acyl-carrier-protein] reductase (NADPH) (n-C16_1) (EC 1.3.1.10), no gene assigned.
- H+ + Malonyl-[acyl-carrier protein] + cis-hexadec-9-enoyl-[acyl-carrier protein] (n-C16_1) => CO2 + 3-oxo-cis-vacc-11-enoyl-[acyl-carrier protein] + acyl carrier protein in the cytosol. 3-oxoacyl-[acyl-carrier-protein] synthase (n-C18_1) (EC 2.3.1.179), no gene assigned.
- H+ + Nicotinamide adenine dinucleotide phosphate - reduced + 3-oxo-cis-vacc-11-enoyl-[acyl-carrier protein] => (R)-3-hydroxy-cis-vacc-11-enoyl-[acyl-carrier protein] + Nicotinamide adenine dinucleotide phosphate in the cytosol. 3-oxoacyl-[acyl-carrier-protein] reductase (n-C18_1) (EC 1.1.1.100), no gene assigned.
- (R)-3-hydroxy-cis-vacc-11-enoyl-[acyl-carrier protein] => H2O + trans-3-cis-11-vacceoyl-[acyl-carrier protein] in the cytosol. 3-hydroxyacyl-[acyl-carrier-protein] dehydratase (n-C18_1) (EC 4.2.1.61), no gene assigned.
- H+ + trans-3-cis-11-vacceoyl-[acyl-carrier protein] + Nicotinamide adenine dinucleotide phosphate - reduced => Nicotinamide adenine dinucleotide phosphate + cis-octadec-11-enoyl-[acyl-carrier protein] (n-C18_1) in the cytosol. enoyl-[acyl-carrier-protein] reductase (NADPH) (n-C18_1) (EC 1.3.1.10), no gene assigned.
- ATP + 2 D-Alanine <=> ADP + H+ + Phosphate + D-Alanyl-D-alanine in the cytosol. D-alanine-D-alanine ligase (reversible) (EC 6.3.2.4), no gene assigned.
- ATP + D-Alanyl-D-alanine + UDP-N-acetylmuramoyl-L-alanyl-D-gamma-glutamyl-meso-2,6-diaminopimelate => ADP + H+ + Phosphate + UDP-N-acetylmuramoyl-L-alanyl-D-glutamyl-meso-2,6-diaminopimeloyl-D-alanyl-D-alanine in the cytosol. UDP-N-acetylmuramoyl-L-alanyl-D-glutamyl-meso-2,6-diaminopimeloyl-D-alanyl-D-alanine synthetase (EC 6.3.2.10), no gene assigned.
- Undecaprenyl phosphate + UDP-N-acetylmuramoyl-L-alanyl-D-glutamyl-meso-2,6-diaminopimeloyl-D-alanyl-D-alanine => UMP + Undecaprenyl-diphospho-N-acetylmuramoyl-L-alanyl-D-glutamyl-meso-2,6-diaminopimeloyl-D-alanyl-D-alanine in the cytosol. phospho-N-acetylmuramoyl-pentapeptide-transferase (meso-2,6-diaminopimelate) (EC 2.7.8.13), no gene assigned.
- Undecaprenyl-diphospho-N-acetylmuramoyl-L-alanyl-D-glutamyl-meso-2,6-diaminopimeloyl-D-alanyl-D-alanine + UDP-N-acetyl-D-glucosamine => H+ + UDP + Undecaprenyl-diphospho-N-acetylmuramoyl-(N-acetylglucosamine)-L-ala-D-glu-meso-2,6-diaminopimeloyl-D-ala-D-ala in the cytosol. UDP-N-acetylglucosamine-N-acetylmuramyl-(pentapeptide)pyrophosphoryl-undecaprenol N-acetylglucosamine transferase (EC 2.4.1.227), no gene assigned.
- H+ + GDP + D-Mannose 1-phosphate => Phosphate + GDP-D-mannose in the cytosol. mannose-1-phosphate guanylyltransferase(GDP) (EC 2.7.7.22), no gene assigned.
- GDP-D-mannose => H2O + GDP-4-dehydro-6-deoxy-D-mannose in the cytosol. GDP-D-mannose dehydratase (EC 4.2.1.47), no gene assigned.
- H2O + Undecaprenyl diphosphate => H+ + Phosphate + Undecaprenyl phosphate in the cytosol. undecaprenyl-diphosphatase, no gene assigned.
- H+ + dTTP + D-Glucose 1-phosphate => Diphosphate + dTDPglucose in the cytosol. glucose-1-phosphate thymidylyltransferase (EC 2.7.7.24), no gene assigned.
- dTDPglucose => H2O + dTDP-4-dehydro-6-deoxy-D-glucose in the cytosol. dTDPglucose 4,6-dehydratase (EC 4.2.1.46), no gene assigned.
- dTDP-4-dehydro-6-deoxy-D-glucose => dTDP-4-dehydro-6-deoxy-L-mannose in the cytosol. dTDP-4-dehydrorhamnose 3,5-epimerase (EC 5.1.3.13), no gene assigned.
- H+ + Nicotinamide adenine dinucleotide phosphate - reduced + dTDP-4-dehydro-6-deoxy-L-mannose => Nicotinamide adenine dinucleotide phosphate + dTDP-L-rhamnose in the cytosol. dTDP-4-dehydrorhamnose reductase (EC 1.1.1.133), no gene assigned.
- H2O + 1D-myo-Inositol 1-phosphate => Phosphate + myo-Inositol in the cytosol. myo-inositol 1-phosphatase (EC 3.1.3.25), no gene assigned.
- Acetyl-CoA + D-Glucosamine 1-phosphate => H+ + Coenzyme A + N-Acetyl-D-glucosamine 1-phosphate in the cytosol. glucosamine-1-phosphate N-acetyltransferase (EC 2.3.1.157, 2.3.1.4), no gene assigned.
- H+ + UTP + N-Acetyl-D-glucosamine 1-phosphate => Diphosphate + UDP-N-acetyl-D-glucosamine in the cytosol. UDP-N-acetylglucosamine diphosphorylase (EC 2.7.7.23), no gene assigned.
- Phosphoenolpyruvate + UDP-N-acetyl-D-glucosamine => Phosphate + UDP-N-acetyl-3-O-(1-carboxyvinyl)-D-glucosamine in the cytosol. UDP-N-acetylglucosamine 1-carboxyvinyltransferase (EC 2.5.1.7), no gene assigned.
- H+ + Nicotinamide adenine dinucleotide phosphate - reduced + UDP-N-acetyl-3-O-(1-carboxyvinyl)-D-glucosamine => Nicotinamide adenine dinucleotide phosphate + UDP-N-acetylmuramate in the cytosol. UDP-N-acetylenolpyruvoylglucosamine reductase (EC 1.3.1.98), no gene assigned.
- ATP + L-Alanine + UDP-N-acetylmuramate => ADP + H+ + Phosphate + UDP-N-acetylmuramoyl-L-alanine in the cytosol. UDP-N-acetylmuramoyl-L-alanine synthetase (EC 6.3.2.8), no gene assigned.
- ATP + D-Glutamate + UDP-N-acetylmuramoyl-L-alanine => ADP + H+ + Phosphate + UDP-N-acetylmuramoyl-L-alanyl-D-glutamate in the cytosol. UDP-N-acetylmuramoyl-L-alanyl-D-glutamate synthetase (EC 6.3.2.9), no gene assigned.
- ATP + meso-2,6-Diaminoheptanedioate + UDP-N-acetylmuramoyl-L-alanyl-D-glutamate => ADP + H+ + Phosphate + UDP-N-acetylmuramoyl-L-alanyl-D-gamma-glutamyl-meso-2,6-diaminopimelate in the cytosol. UDP-N-acetylmuramoyl-L-alanyl-D-glutamyl-meso-2,6-diaminopimelate synthetase (EC 6.3.2.13), no gene assigned.